One subsystem of AGORA2 Escherichia coli KTE71, a genome-scale metabolic model of Escherichia coli KTE71, version 2.01: 18 reactions and 11 genes.

1. Hydrolysis of L-alanyl-L-aspartate, EC 3.4.11.23
   L-alanyl-L-aspartate + H2O ⇌ L-alanine + L-aspartate  (cytosol)
   Genes: (A1UE_RS20715 or WP_001018194.1) or A1UE_RS22020 or A1UE_RS08290 or A1UE_RS17160 or A1UE_RS20105 or (A1UE_RS14140 or A1UE_RS17690) or (WP_000133592.1 or A1UE_RS07580) or (A1UE_RS14140 or A1UE_RS21800 or A1UE_RS17690)

2. Hydrolysis of L-alanyl-L-glutamine, EC 3.4.11.23
   L-alanyl-L-glutamine + H2O ⇌ L-alanine + L-glutamine  (cytosol)
   Genes: (WP_001018194.1 or A1UE_RS20715) or A1UE_RS22020 or A1UE_RS08290 or A1UE_RS17160 or A1UE_RS20105 or (A1UE_RS17690 or A1UE_RS14140) or (A1UE_RS07580 or WP_000133592.1) or (A1UE_RS14140 or A1UE_RS21800 or A1UE_RS17690)

3. Hydrolysis of L-alanyl-L-glutamate, EC 3.4.11.23
   L-alanyl-L-glutamate + H2O ⇌ L-alanine + L-glutamate  (cytosol)
   Genes: (WP_001018194.1 or A1UE_RS20715) or A1UE_RS22020 or A1UE_RS08290 or A1UE_RS17160 or A1UE_RS20105 or (A1UE_RS14140 or A1UE_RS17690) or (WP_000133592.1 or A1UE_RS07580) or (A1UE_RS17690 or A1UE_RS14140 or A1UE_RS21800)

4. Hydrolysis of L-alanylglycine, EC 3.4.11.23
   L-alanylglycine + H2O ⇌ L-alanine + Glycine  (cytosol)
   Genes: (A1UE_RS20715 or WP_001018194.1) or A1UE_RS22020 or A1UE_RS08290 or A1UE_RS17160 or A1UE_RS20105 or (A1UE_RS14140 or A1UE_RS17690) or (WP_000133592.1 or A1UE_RS07580) or (A1UE_RS17690 or A1UE_RS21800 or A1UE_RS14140)

5. Hydrolysis of L-alanyl-L-histidine, EC 3.4.11.23
   L-alanyl-L-histidine + H2O ⇌ L-alanine + L-histidine  (cytosol)
   Genes: (WP_001018194.1 or A1UE_RS20715) or A1UE_RS22020 or A1UE_RS08290 or A1UE_RS17160 or A1UE_RS20105 or (A1UE_RS17690 or A1UE_RS14140) or (WP_000133592.1 or A1UE_RS07580) or (A1UE_RS21800 or A1UE_RS14140 or A1UE_RS17690)

6. Hydrolysis of L-alanyl-L-leucine, EC 3.4.11.23
   L-alanyl-L-leucine + H2O ⇌ L-alanine + L-leucine  (cytosol)
   Genes: (WP_001018194.1 or A1UE_RS20715) or A1UE_RS22020 or A1UE_RS08290 or A1UE_RS17160 or A1UE_RS20105 or (A1UE_RS17690 or A1UE_RS14140) or (WP_000133592.1 or A1UE_RS07580) or (A1UE_RS17690 or A1UE_RS14140 or A1UE_RS21800)

7. Hydrolysis of L-alanyl-L-threonine, EC 3.4.11.23
   L-alanyl-L-threonine + H2O ⇌ L-alanine + L-threonine  (cytosol)
   Genes: (A1UE_RS20715 or WP_001018194.1) or A1UE_RS22020 or A1UE_RS08290 or A1UE_RS17160 or A1UE_RS20105 or (A1UE_RS17690 or A1UE_RS14140) or (A1UE_RS07580 or WP_000133592.1) or (A1UE_RS17690 or A1UE_RS21800 or A1UE_RS14140)

8. Hydrolysis of L-methionyl-L-alanine, EC 3.4.11.23
   H2O + L-methionyl-L-alanine ⇌ L-alanine + L-methionine  (cytosol)
   Genes: (A1UE_RS20715 or WP_001018194.1) or A1UE_RS22020 or A1UE_RS08290 or A1UE_RS17160 or A1UE_RS20105 or (A1UE_RS17690 or A1UE_RS14140) or (A1UE_RS07580 or WP_000133592.1) or (A1UE_RS14140 or A1UE_RS21800 or A1UE_RS17690)

9. Hydrolysis of Glycyl-L-methionine, EC 3.4.11.23
   Glycyl-L-methionine + H2O ⇌ Glycine + L-methionine  (cytosol)
   Genes: (WP_001018194.1 or A1UE_RS20715) or A1UE_RS22020 or A1UE_RS08290 or A1UE_RS17160 or A1UE_RS20105 or (A1UE_RS17690 or A1UE_RS14140) or (WP_000133592.1 or A1UE_RS07580) or (A1UE_RS17690 or A1UE_RS21800 or A1UE_RS14140)

10. Hydrolysis of Glycyl-L-asparagine, EC 3.4.11.23
   Glycyl-L-asparagine + H2O ⇌ L-asparagine + Glycine  (cytosol)
   Genes: (A1UE_RS20715 or WP_001018194.1) or A1UE_RS22020 or A1UE_RS08290 or A1UE_RS17160 or A1UE_RS20105 or (A1UE_RS17690 or A1UE_RS14140) or (WP_000133592.1 or A1UE_RS07580) or (A1UE_RS21800 or A1UE_RS14140 or A1UE_RS17690)

11. Hydrolysis of Glycyl-L-aspartate, EC 3.4.11.23
   Glycyl-L-aspartate + H2O ⇌ L-aspartate + Glycine  (cytosol)
   Genes: (WP_001018194.1 or A1UE_RS20715) or A1UE_RS22020 or A1UE_RS08290 or A1UE_RS17160 or A1UE_RS20105 or (A1UE_RS14140 or A1UE_RS17690) or (WP_000133592.1 or A1UE_RS07580) or (A1UE_RS17690 or A1UE_RS14140 or A1UE_RS21800)

12. Hydrolysis of Glycyl-L-glutamine, EC 3.4.11.23
   Glycyl-L-glutamine + H2O ⇌ L-glutamine + Glycine  (cytosol)
   Genes: (A1UE_RS20715 or WP_001018194.1) or A1UE_RS22020 or A1UE_RS08290 or A1UE_RS17160 or A1UE_RS20105 or (A1UE_RS14140 or A1UE_RS17690) or (WP_000133592.1 or A1UE_RS07580) or (A1UE_RS17690 or A1UE_RS21800 or A1UE_RS14140)

13. Hydrolysis of Glycyl-L-glutamate, EC 3.4.11.23
   Glycyl-L-glutamate + H2O ⇌ L-glutamate + Glycine  (cytosol)
   Genes: (A1UE_RS20715 or WP_001018194.1) or A1UE_RS22020 or A1UE_RS08290 or A1UE_RS17160 or A1UE_RS20105 or (A1UE_RS17690 or A1UE_RS14140) or (A1UE_RS07580 or WP_000133592.1) or (A1UE_RS17690 or A1UE_RS21800 or A1UE_RS14140)

14. Hydrolysis of Glycylleucine, EC 3.4.11.2
   Glycylleucine + H2O ⇌ Glycine + L-leucine  (cytosol)
   Genes: (A1UE_RS20715 or WP_001018194.1) or A1UE_RS22020 or A1UE_RS08290 or A1UE_RS17160 or A1UE_RS20105 or (A1UE_RS17690 or A1UE_RS14140) or (WP_000133592.1 or A1UE_RS07580) or (A1UE_RS17690 or A1UE_RS14140 or A1UE_RS21800)

15. Hydrolysis of Glycylphenylalanine, EC 3.4.11.2
   Glycylphenylalanine + H2O ⇌ Glycine + L-phenylalanine  (cytosol)
   Genes: (WP_001018194.1 or A1UE_RS20715) or A1UE_RS22020 or A1UE_RS08290 or A1UE_RS17160 or A1UE_RS20105 or (A1UE_RS17690 or A1UE_RS14140) or (WP_000133592.1 or A1UE_RS07580) or (A1UE_RS21800 or A1UE_RS14140 or A1UE_RS17690)

16. Hydrolysis of Prolylglycine, EC 3.4.13.18
   Glycylproline + H2O ⇌ Glycine + L-proline  (cytosol)
   Genes: (WP_001018194.1 or A1UE_RS20715) or A1UE_RS22020 or A1UE_RS08290 or A1UE_RS17160 or A1UE_RS20105 or (A1UE_RS17690 or A1UE_RS14140) or (A1UE_RS07580 or WP_000133592.1) or (A1UE_RS21800 or A1UE_RS14140 or A1UE_RS17690)

17. Hydrolysis of Glycyl-L-tyrosine, EC 3.4.11.23
   Glycyl-L-tyrosine + H2O ⇌ Glycine + L-tyrosine  (cytosol)
   Genes: (WP_001018194.1 or A1UE_RS20715) or A1UE_RS22020 or A1UE_RS08290 or A1UE_RS17160 or A1UE_RS20105 or (A1UE_RS17690 or A1UE_RS14140) or (A1UE_RS07580 or WP_000133592.1) or (A1UE_RS17690 or A1UE_RS21800 or A1UE_RS14140)

18. Gly-Cys aminopeptidase
   Gly-Cys + H2O → L-cysteine + Glycine  (cytosol)
   Genes: (A1UE_RS20715 or WP_001018194.1) or A1UE_RS22020 or A1UE_RS08290 or A1UE_RS17160 or A1UE_RS20105 or (A1UE_RS14140 or A1UE_RS17690) or (WP_000133592.1 or A1UE_RS07580) or (A1UE_RS17690 or A1UE_RS21800 or A1UE_RS14140)

Subsystem: Peptide metabolism